One carbon pool by folate in Clostridium butyricum
Subsystem of Clostridium_butyricum_strain_KNU-L09_SEED_model (Waschina/gapseqEval), a genome-scale metabolic model of Clostridium butyricum. It holds 12 reactions and 8 genes.
The model file names no subsystems; reactions are grouped by the subsystem or pathway that their identifiers have in BiGG, VMH, KEGG or MetaCyc, so a group may be only a fragment of its pathway.

- NADP + 5-Methyltetrahydrofolate <-> NADPH + H+ + 5-10-Methylenetetrahydrofolate in the cytosol_0. 5-methyltetrahydrofolate:NADP+ oxidoreductase (EC 1.5.1.20), encoded by fig|1492.48.peg.2292.
- NADP + 5-10-Methylenetetrahydrofolate <-> NADPH + 5-10-Methenyltetrahydrofolate in the cytosol_0. 5,10-methylenetetrahydrofolate:NADP+ oxidoreductase (EC 1.5.1.5), encoded by fig|1492.48.peg.2403 and fig|1492.48.peg.2403.
- H2O + 5-10-Methenyltetrahydrofolate <-> H+ + 10-Formyltetrahydrofolate in the cytosol_0. 5,10-Methenyltetrahydrofolate 5-hydrolase(decyclizing) (EC 3.5.4.9), encoded by fig|1492.48.peg.394 or (fig|1492.48.peg.2403 and fig|1492.48.peg.2403).
- ATP + Formate + Tetrahydrofolate <-> ADP + Phosphate + 10-Formyltetrahydrofolate in the cytosol_0. Formate:tetrahydrofolate ligase (ADP-forming) (EC 6.3.4.3), encoded by fig|1492.48.peg.394.
- NH3 + 5-10-Methenyltetrahydrofolate -> 2 H+ + 5-Formiminotetrahydrofolate in the cytosol_0. 5-Formiminotetrahydrofolate ammonia-lyase (cyclizing) (EC 4.3.1.4), encoded by fig|1492.48.peg.1274.
- 2 H+ + Tetrahydrofolate + N-Formyl-GAR <-> H2O + 5-10-Methenyltetrahydrofolate + GAR in the cytosol_0. rxn03005 (EC 2.1.2.2), encoded by fig|1492.48.peg.1349.
- H2O + 5-10-Methenyltetrahydrofolate <-> H+ + 5-Formyltetrahydrofolate in the cytosol_0. S Aminomethyldihydrolipoylprotein 6S tetrahydrofolate aminomethyltransferase ammonia forming (EC 2.1.2.10), encoded by fig|1492.48.peg.1349.
- L-Glutamate + 5-Formyltetrahydrofolate <-> H+ + Tetrahydrofolate + N-Formyl-L-glutamate in the cytosol_0. 5-Formyltetrahydrofolate:L-glutamate N-formiminotransferase (EC 2.1.2.5), encoded by fig|1492.48.peg.1426.
- NADP + Tetrahydrofolate <-> NADPH + H+ + Dihydrofolate in the cytosol_0. 5,6,7,8-Tetrahydrofolate:NADP+ oxidoreductase (EC 1.5.1.3), encoded by fig|1492.48.peg.125.
- NADP + Dihydrofolate <-> NADPH + H+ + Folate in the cytosol_0. Dihydrofolate:NADP+ oxidoreductase (EC 1.5.1.3), encoded by fig|1492.48.peg.125.
- ATP + 5-Formyltetrahydrofolate -> ADP + Phosphate + 5-10-Methenyltetrahydrofolate in the cytosol_0. 5-Formyltetrahydrofolate cyclo-ligase (ADP-forming) (EC 6.3.3.2), encoded by fig|1492.48.peg.558.
- NAD + 5-Methyltetrahydrofolate <-> NADH + H+ + 5-10-Methylenetetrahydrofolate in the cytosol_0. 5-methyltetrahydrofolate:NAD+ oxidoreductase (EC 1.5.1.20), encoded by fig|1492.48.peg.2292.